Microbial metabolism in diverse environments - Planktothrix rubescens
KEGG pathway prun01120
Organism: Planktothrix rubescens (Prokaryotes > Bacteria > Cyanobacteriota > Planktothrix)
Projected from a reference pathway through KEGG orthologs, so not all of it need apply to this organism.
Class: Pathway map

Reductive pentose phosphate cycle (Calvin cycle) (module M00165, complete in this genome):
Step 1: CO2 + D-Ribulose 1,5-bisphosphate <=> 3-Phospho-D-glycerate. D-Ribulose 1,5-bisphosphate + CO2 + H2O <=> 2 3-Phospho-D-glycerate (R00024, EC 4.1.1.39). Catalysed by ribulose-bisphosphate carboxylase large chain: cbbL (PCC7821_03320); ribulose-bisphosphate carboxylase small chain: cbbS (PCC7821_03322).
Step 2: 3-Phospho-D-glycerate <=> 3-Phospho-D-glyceroyl phosphate. ATP + 3-Phospho-D-glycerate <=> ADP + 3-Phospho-D-glyceroyl phosphate (R01512, EC 2.7.2.3). Catalysed by phosphoglycerate kinase: pgk (PCC7821_01343).
Step 3: 3-Phospho-D-glyceroyl phosphate <=> D-Glyceraldehyde 3-phosphate. D-Glyceraldehyde 3-phosphate + Orthophosphate + NAD+ <=> 3-Phospho-D-glyceroyl phosphate + NADH + H+ (R01061, EC 1.2.1.12, 1.2.1.59). Catalysed by glyceraldehyde 3-phosphate dehydrogenase (phosphorylating): gap1 (PCC7821_03334); glyceraldehyde-3-phosphate dehydrogenase (NAD(P)+) (phosphorylating): gap2 (PCC7821_02075). Alternatively: D-Glyceraldehyde 3-phosphate + Orthophosphate + NADP+ <=> 3-Phospho-D-glyceroyl phosphate + NADPH + H+ (R01063, EC 1.2.1.59). Catalysed by glyceraldehyde-3-phosphate dehydrogenase (NAD(P)+) (phosphorylating): gap2.
Step 4: D-Glyceraldehyde 3-phosphate <=> Glycerone phosphate (R01015, EC 5.3.1.1). Catalysed by triosephosphate isomerase (TIM): tpiA (PCC7821_02560).
Step 5: D-Glyceraldehyde 3-phosphate + Glycerone phosphate <=> D-Fructose 1,6-bisphosphate. D-Fructose 1,6-bisphosphate <=> Glycerone phosphate + D-Glyceraldehyde 3-phosphate (R01068, EC 4.1.2.13). Catalysed by fructose-bisphosphate aldolase, class II: fbaA (PCC7821_01382).
Step 6: D-Fructose 1,6-bisphosphate <=> D-Fructose 6-phosphate. D-Fructose 1,6-bisphosphate + H2O <=> D-Fructose 6-phosphate + Orthophosphate (R00762, EC 3.1.3.11). Catalysed by fructose-1,6-bisphosphatase I: fbp (PCC7821_03898); fructose-1,6-bisphosphatase II / sedoheptulose-1,7-bisphosphatase: PCC7821_01661.
Step 7: D-Fructose 6-phosphate + D-Glyceraldehyde 3-phosphate <=> D-Erythrose 4-phosphate + D-Xylulose 5-phosphate (R01067, EC 2.2.1.1). Catalysed by transketolase: tkt (PCC7821_00858).
Step 8: D-Erythrose 4-phosphate + Glycerone phosphate <=> Sedoheptulose 1,7-bisphosphate. Sedoheptulose 1,7-bisphosphate <=> Glycerone phosphate + D-Erythrose 4-phosphate (R01829, EC 4.1.2.13). Catalysed by fructose-bisphosphate aldolase, class II: fbaA.
Step 9: From the product of step 7: D-Erythrose 4-phosphate + D-Fructose 6-phosphate <=> Sedoheptulose 7-phosphate + D-Glyceraldehyde 3-phosphate. Sedoheptulose 7-phosphate + D-Glyceraldehyde 3-phosphate <=> D-Erythrose 4-phosphate + D-Fructose 6-phosphate (R08575, EC 2.2.1.2). Catalysed by transaldolase: tal (PCC7821_03768), tal (PCC7821_04314).
Step 10: From the product of step 8: Sedoheptulose 1,7-bisphosphate <=> Sedoheptulose 7-phosphate. Sedoheptulose 1,7-bisphosphate + H2O <=> Sedoheptulose 7-phosphate + Orthophosphate (R01845, EC 3.1.3.11, 3.1.3.37). Catalysed by fructose-1,6-bisphosphatase II / sedoheptulose-1,7-bisphosphatase: PCC7821_01661.
Step 11: Sedoheptulose 7-phosphate + D-Glyceraldehyde 3-phosphate <=> D-Ribose 5-phosphate + D-Xylulose 5-phosphate (R01641, EC 2.2.1.1). Catalysed by transketolase: tkt.
Step 12: D-Ribose 5-phosphate <=> D-Ribulose 5-phosphate (R01056, EC 5.3.1.6). Catalysed by ribose 5-phosphate isomerase A: rpiA (PCC7821_04288).
Step 13: From the product of step 11: D-Xylulose 5-phosphate <=> D-Ribulose 5-phosphate. D-Ribulose 5-phosphate <=> D-Xylulose 5-phosphate (R01529, EC 5.1.3.1). Catalysed by ribulose-phosphate 3-epimerase: rpe (PCC7821_04796).
Step 14: D-Ribulose 5-phosphate <=> D-Ribulose 1,5-bisphosphate. ATP + D-Ribulose 5-phosphate <=> ADP + D-Ribulose 1,5-bisphosphate (R01523, EC 2.7.1.19). Catalysed by phosphoribulokinase: prk (PCC7821_02871), prk (PCC7821_03659).

Pentose phosphate pathway (Pentose phosphate cycle) (module M00004, complete in this genome):
Step 1: beta-D-Glucose 6-phosphate <=> D-Glucono-1,5-lactone 6-phosphate. beta-D-Glucose 6-phosphate + NADP+ <=> D-Glucono-1,5-lactone 6-phosphate + NADPH + H+ (R02736, EC 1.1.1.363, 1.1.1.49). Catalysed by glucose-6-phosphate 1-dehydrogenase: zwf (PCC7821_00890). Alternatively: beta-D-Glucose 6-phosphate + NAD+ <=> D-Glucono-1,5-lactone 6-phosphate + NADH + H+ (R10907, EC 1.1.1.363). Catalysed by glucose-6-phosphate 1-dehydrogenase: zwf.
Step 2: D-Glucono-1,5-lactone 6-phosphate <=> 6-Phospho-D-gluconate. D-Glucono-1,5-lactone 6-phosphate + H2O <=> 6-Phospho-D-gluconate (R02035, EC 3.1.1.31). Catalysed by 6-phosphogluconolactonase: pgl (PCC7821_04549).
Step 3: 6-Phospho-D-gluconate <=> D-Ribulose 5-phosphate. 6-Phospho-D-gluconate + NADP+ <=> D-Ribulose 5-phosphate + CO2 + NADPH + H+ (R01528, EC 1.1.1.44). Catalysed by 6-phosphogluconate dehydrogenase: gnd (PCC7821_00556). Alternatively: 6-Phospho-D-gluconate + NAD+ <=> D-Ribulose 5-phosphate + CO2 + NADH + H+ (R10221, EC 1.1.1.343). Catalysed by 6-phosphogluconate dehydrogenase: gnd.
Step 4: D-Ribulose 5-phosphate <=> D-Xylulose 5-phosphate. Reaction R01529 (rpe), as in step 13 of module M00165.
Step 5: From the product of step 3: D-Ribulose 5-phosphate <=> D-Ribose 5-phosphate. Reaction R01056 (rpiA), as in step 12 of module M00165.
Step 6: D-Ribose 5-phosphate + D-Xylulose 5-phosphate <=> Sedoheptulose 7-phosphate + D-Glyceraldehyde 3-phosphate. Reaction R01641 (tkt), as in step 11 of module M00165.
Step 7: Sedoheptulose 7-phosphate + D-Glyceraldehyde 3-phosphate <=> D-Erythrose 4-phosphate + D-Fructose 6-phosphate. Reaction R08575 (tal), as in step 9 of module M00165.
Step 8: D-Erythrose 4-phosphate + D-Xylulose 5-phosphate <=> D-Fructose 6-phosphate + D-Glyceraldehyde 3-phosphate. Reaction R01067 (tkt), as in step 7 of module M00165.
Step 9: D-Fructose 6-phosphate <=> alpha-D-Glucose 6-phosphate. alpha-D-Glucose 6-phosphate <=> D-Fructose 6-phosphate (R13199, EC 5.3.1.9). Catalysed by glucose-6-phosphate isomerase: pgi (PCC7821_04330).
Step 10: alpha-D-Glucose 6-phosphate <=> beta-D-Glucose 6-phosphate (R02739, EC 5.3.1.9). Catalysed by glucose-6-phosphate isomerase: pgi.

Assimilatory sulfate reduction, sulfate => H2S (module M00176, complete in this genome):
Step 1: Sulfate <=> Adenylyl sulfate. ATP + Sulfate <=> Diphosphate + Adenylyl sulfate (R00529, EC 2.7.7.4). Catalysed by sulfate adenylyltransferase: sat (PCC7821_03456).
Step 2: Adenylyl sulfate <=> 3'-Phosphoadenylyl sulfate. ATP + Adenylyl sulfate <=> ADP + 3'-Phosphoadenylyl sulfate (R00509, EC 2.7.1.25). Catalysed by adenylylsulfate kinase: cysC (PCC7821_04896).
Step 3: 3'-Phosphoadenylyl sulfate <=> Sulfite. Thioredoxin + 3'-Phosphoadenylyl sulfate <=> Thioredoxin disulfide + Sulfite + Adenosine 3',5'-bisphosphate (R02021, EC 1.8.4.8). Catalysed by phosphoadenosine phosphosulfate reductase: cysH (PCC7821_03490).
Step 4: Sulfite <=> Hydrogen sulfide. Hydrogen sulfide + 6 Oxidized ferredoxin + 3 H2O <=> Sulfite + 6 Reduced ferredoxin + 6 H+ (R00859, EC 1.8.7.1). Catalysed by sulfite reductase (ferredoxin): sir (PCC7821_00956).

Assimilatory nitrate reduction, nitrate => ammonia (module M00531, complete in this genome):
Step 1: Nitrate <=> Nitrite. Nitrite + H2O + 2 Oxidized ferredoxin <=> Nitrate + 2 Reduced ferredoxin (R00791, EC 1.7.7.2). Catalysed by ferredoxin-nitrate reductase: narB (PCC7821_04606).
Step 2: Nitrite <=> Ammonia. Ammonia + 2 H2O + 6 Oxidized ferredoxin <=> Nitrite + 6 Reduced ferredoxin + 6 H+ (R00790, EC 1.7.7.1). Catalysed by ferredoxin-nitrite reductase: NIR (PCC7821_03841), nirA (PCC7821_04601).

Phosphate acetyltransferase-acetate kinase pathway, acetyl-CoA => acetate (module M00579, complete in this genome):
Step 1: Acetyl-CoA <=> Acetyl phosphate. Acetyl-CoA + Orthophosphate <=> CoA + Acetyl phosphate (R00230, EC 2.3.1.8). Catalysed by phosphate acetyltransferase: pta (PCC7821_01578).
Step 2: Acetyl phosphate <=> Acetate. ATP + Acetate <=> ADP + Acetyl phosphate (R00315, EC 2.7.2.1). Catalysed by acetate kinase: ackA (PCC7821_03774).

CAM (Crassulacean acid metabolism), dark (module M00168, complete in this genome):
Step 1: Phosphoenolpyruvate + CO2 <=> Oxaloacetate. Orthophosphate + Oxaloacetate <=> H2O + Phosphoenolpyruvate + CO2 (R00345, EC 4.1.1.31). Catalysed by phosphoenolpyruvate carboxylase: ppc (PCC7821_03092).
Step 2: Oxaloacetate <=> (S)-Malate. (S)-Malate + NAD+ <=> Oxaloacetate + NADH + H+ (R00342, EC 1.1.1.37). Catalysed by malate dehydrogenase: mdh (PCC7821_01668).

Reductive citrate cycle (Arnon-Buchanan cycle) (module M00173, partly present):
Step 1: Acetyl-CoA <=> Pyruvate. 2 Reduced ferredoxin + Acetyl-CoA + CO2 + 2 H+ <=> 2 Oxidized ferredoxin + Pyruvate + CoA (R01196, EC 1.2.7.1). Catalysed by pyruvate-ferredoxin/flavodoxin oxidoreductase: nifJ (PCC7821_00221). Alternatively: Pyruvate + CoA + Oxidized flavodoxin <=> Acetyl-CoA + CO2 + Reduced flavodoxin (R10866, EC 1.2.8.1). Catalysed by pyruvate-ferredoxin/flavodoxin oxidoreductase: nifJ.
Step 2: Pyruvate <=> Phosphoenolpyruvate. ATP + Pyruvate + H2O <=> AMP + Phosphoenolpyruvate + Orthophosphate (R00199, EC 2.7.9.2). Catalysed by pyruvate, water dikinase: pps (PCC7821_02063), ppsA (PCC7821_02493), ppsA (PCC7821_03087), ppsA (PCC7821_04498).
Step 3: Phosphoenolpyruvate <=> Oxaloacetate. Reaction R00345 (ppc), as in step 1 of module M00168.
Step 4: Oxaloacetate <=> (S)-Malate. Reaction R00342 (mdh), as in step 2 of module M00168.
Step 5: (S)-Malate <=> Fumarate. (S)-Malate <=> Fumarate + H2O (R01082, EC 4.2.1.2). Catalysed by fumarate hydratase, class II: fumC (PCC7821_03475).
Step 6: Fumarate <=> Succinate. Quinone + Succinate <=> Hydroquinone + Fumarate (R02164, EC 1.3.5.1). Catalysed by succinate dehydrogenase flavoprotein subunit: sdhA (PCC7821_03610); succinate dehydrogenase iron-sulfur subunit: sdhB (PCC7821_02998); succinate dehydrogenase cytochrome b subunit: sdhE (PCC7821_03682).
Step 7: Succinate <=> Succinyl-CoA. ATP + Succinate + CoA <=> ADP + Orthophosphate + Succinyl-CoA (R00405, EC 6.2.1.5). Catalysed by succinyl-CoA synthetase alpha subunit: sucD2 (PCC7821_03246); succinyl-CoA synthetase beta subunit: sucC (PCC7821_03247).
Step 8: Succinyl-CoA <=> 2-Oxoglutarate. Reaction R01197. No gene is listed for this step.
Step 9: 2-Oxoglutarate <=> Isocitrate. Isocitrate + NADP+ <=> 2-Oxoglutarate + CO2 + NADPH + H+ (R00267, EC 1.1.1.42). Catalysed by isocitrate dehydrogenase: icd (PCC7821_01635).
Step 10: Isocitrate <=> cis-Aconitate. Isocitrate <=> cis-Aconitate + H2O (R01900, EC 4.2.1.3). Catalysed by aconitate hydratase 2 / 2-methylisocitrate dehydratase: acnB (PCC7821_01648).
Step 11: cis-Aconitate <=> Citrate. Citrate <=> cis-Aconitate + H2O (R01325, EC 4.2.1.3). Catalysed by aconitate hydratase 2 / 2-methylisocitrate dehydratase: acnB.
Step 12: Citrate <=> (3S)-Citryl-CoA. Reaction R01322. No gene is listed for this step.
Step 13: (3S)-Citryl-CoA <=> Oxaloacetate + Acetyl-CoA. Reaction R00354. No gene is listed for this step.

Further reactions:
* Acetyl-CoA <=> Malonyl-CoA. ATP + Acetyl-CoA + HCO3- <=> ADP + Orthophosphate + Malonyl-CoA (R00742, EC 6.4.1.2). Catalysed by acetyl-CoA carboxylase, biotin carboxylase subunit: accC (PCC7821_04807); acetyl-CoA carboxylase carboxyl transferase subunit alpha: accA (PCC7821_01894); acetyl-CoA carboxylase carboxyl transferase subunit beta: accD (PCC7821_02907); acetyl-CoA carboxylase biotin carboxyl carrier protein: accB (PCC7821_01030).
* Acetaldehyde <=> Acetyl-CoA. Acetaldehyde + CoA + NAD+ <=> Acetyl-CoA + NADH + H+ (R00228, EC 1.2.1.10). Catalysed by acetaldehyde dehydrogenase / alcohol dehydrogenase: adhE (PCC7821_03277).
* Oxaloacetate + Acetyl-CoA <=> Citrate. Citrate + CoA <=> Acetyl-CoA + H2O + Oxaloacetate (R00351, EC 2.3.3.5). Catalysed by 2-methylcitrate synthase: gltA (PCC7821_03958).
* Isocitrate <=> Oxalosuccinate. Isocitrate + NADP+ <=> Oxalosuccinate + NADPH + H+ (R01899, EC 1.1.1.42). Catalysed by isocitrate dehydrogenase: icd.
* Oxalosuccinate <=> 2-Oxoglutarate. Oxalosuccinate <=> 2-Oxoglutarate + CO2 (R00268, EC 1.1.1.42). Catalysed by isocitrate dehydrogenase: icd.
* 2-Oxoglutarate <=> L-Glutamate. L-Glutamate + NADP+ + H2O <=> 2-Oxoglutarate + Ammonia + NADPH + H+ (R00248, EC 1.4.1.13, 1.4.1.3). Catalysed by glutamate dehydrogenase (NAD(P)+): gdhA (PCC7821_02491); glutamate synthase (NADPH) small chain: PCC7821_01305.
* 5-Oxopentanoate <=> Glutarate. 5-Oxopentanoate + NAD+ + H2O <=> Glutarate + NADH + H+ (R02401, EC 1.2.1.20). Catalysed by succinate-semialdehyde dehydrogenase / glutarate-semialdehyde dehydrogenase: gabD (PCC7821_02680).
* Glycine <=> L-Serine. 5,10-Methylenetetrahydrofolate + Glycine + H2O <=> Tetrahydrofolate + L-Serine (R00945, EC 2.1.2.1). Catalysed by glycine hydroxymethyltransferase: glyA (PCC7821_04024).
* Hydroxypyruvate <=> D-Glycerate. D-Glycerate + NAD+ <=> Hydroxypyruvate + NADH + H+ (R01388, EC 1.1.1.81). Catalysed by glyoxylate/hydroxypyruvate reductase: ghrA (PCC7821_01672).
* 2-Phospho-D-glycerate <=> Phosphoenolpyruvate. 2-Phospho-D-glycerate <=> Phosphoenolpyruvate + H2O (R00658, EC 4.2.1.11). Catalysed by enolase 1/2/3: eno (PCC7821_01460).
* Acetate <=> Acetyl-CoA. ATP + Acetate + CoA <=> AMP + Diphosphate + Acetyl-CoA (R00235, EC 6.2.1.1). Catalysed by acetyl-CoA synthetase: acsA (PCC7821_04096).
* 10-Formyltetrahydrofolate <=> 5,10-Methenyltetrahydrofolate. 5,10-Methenyltetrahydrofolate + H2O <=> 10-Formyltetrahydrofolate + H+ (R01655, EC 3.5.4.9). Catalysed by methylenetetrahydrofolate dehydrogenase (NADP+) / methenyltetrahydrofolate cyclohydrolase: folD (PCC7821_00449).
* 5,10-Methenyltetrahydrofolate <=> 5,10-Methylenetetrahydrofolate. 5,10-Methylenetetrahydrofolate + NADP+ <=> 5,10-Methenyltetrahydrofolate + NADPH (R01220, EC 1.5.1.5). Catalysed by methylenetetrahydrofolate dehydrogenase (NADP+) / methenyltetrahydrofolate cyclohydrolase: folD.
* 5,10-Methylenetetrahydrofolate <=> 5-Methyltetrahydrofolate. 5-Methyltetrahydrofolate + NAD+ <=> 5,10-Methylenetetrahydrofolate + NADH + H+ (R07168, EC 1.5.1.54). Catalysed by methylenetetrahydrofolate reductase (NADH): yitJ (PCC7821_02546).
* 5-Amino-6-(1-D-ribitylamino)uracil <=> 5-Amino-5-(4-hydroxybenzyl)-6-(D-ribitylimino)-5,6-dihydrouracil. 5-Amino-6-(1-D-ribitylamino)uracil + L-Tyrosine + S-Adenosyl-L-methionine <=> 5-Amino-5-(4-hydroxybenzyl)-6-(D-ribitylimino)-5,6-dihydrouracil + Iminoglycine + L-Methionine + 5'-Deoxyadenosine (R12161, EC 2.5.1.147). Catalysed by 5-amino-6-(D-ribitylamino)uracil---L-tyrosine 4-hydroxyphenyl transferase: cofH (PCC7821_02736).
* 5-Amino-5-(4-hydroxybenzyl)-6-(D-ribitylimino)-5,6-dihydrouracil <=> 7,8-Didemethyl-8-hydroxy-5-deazariboflavin. 5-Amino-5-(4-hydroxybenzyl)-6-(D-ribitylimino)-5,6-dihydrouracil + S-Adenosyl-L-methionine <=> 7,8-Didemethyl-8-hydroxy-5-deazariboflavin + Ammonia + L-Methionine + 5'-Deoxyadenosine (R12162, EC 4.3.1.32). Catalysed by 7,8-didemethyl-8-hydroxy-5-deazariboflavin synthase: cofG (PCC7821_04671).
* (2R)-O-Phospho-3-sulfolactate <=> (2R)-3-Sulfolactate. (2R)-O-Phospho-3-sulfolactate + H2O <=> (2R)-3-Sulfolactate + Orthophosphate (R05789, EC 3.1.3.71). Catalysed by 2-phosphosulfolactate phosphatase: comB (PCC7821_02262).
* (2R)-3-Sulfolactate <=> 3-Sulfopyruvate. (2R)-3-Sulfolactate + NAD+ <=> 3-Sulfopyruvate + NADH + H+ (R07136, EC 1.1.1.37). Catalysed by malate dehydrogenase: mdh.
* L-Aspartate <=> 4-Phospho-L-aspartate. ATP + L-Aspartate <=> ADP + 4-Phospho-L-aspartate (R00480, EC 2.7.2.4). Catalysed by aspartate kinase: lysC (PCC7821_00975).
* 4-Phospho-L-aspartate <=> L-Aspartate 4-semialdehyde. L-Aspartate 4-semialdehyde + Orthophosphate + NADP+ <=> 4-Phospho-L-aspartate + NADPH + H+ (R02291, EC 1.2.1.11). Catalysed by aspartate-semialdehyde dehydrogenase: asd (PCC7821_04325).
* 2-Dehydro-3-deoxy-6-phospho-D-gluconate <=> Pyruvate + D-Glyceraldehyde 3-phosphate. 2-Dehydro-3-deoxy-6-phospho-D-gluconate <=> D-Glyceraldehyde 3-phosphate + Pyruvate (R05605, EC 4.1.2.14). Catalysed by 2-dehydro-3-deoxyphosphogluconate aldolase / (4S)-4-hydroxy-2-oxoglutarate aldolase: eda (PCC7821_04214).
* 3-Oxopropanoate <=> Acetyl-CoA. 3-Oxopropanoate + CoA + NAD+ <=> Acetyl-CoA + CO2 + NADH + H+ (R00705, EC 1.2.1.18, 1.2.1.27). Catalysed by malonate-semialdehyde dehydrogenase (acetylating) / methylmalonate-semialdehyde dehydrogenase: iolA2 (PCC7821_00473).
* 3-Oxopropanoate <=> Acetyl-CoA. 3-Oxopropanoate + CoA + NADP+ <=> Acetyl-CoA + CO2 + NADPH + H+ (R00706, EC 1.2.1.18). Catalysed by malonate-semialdehyde dehydrogenase (acetylating) / methylmalonate-semialdehyde dehydrogenase: iolA2.
* D-Fructose 6-phosphate <=> D-Fructose 1,6-bisphosphate. ATP + D-Fructose 6-phosphate <=> ADP + D-Fructose 1,6-bisphosphate (R00756, EC 2.7.1.11). Catalysed by ATP-dependent phosphofructokinase / diphosphate-dependent phosphofructokinase: pfkA2 (PCC7821_03333), pfkA1 (PCC7821_03918).
* (Z)-But-2-ene-1,2,3-tricarboxylate <=> (2S,3R)-3-Hydroxybutane-1,2,3-tricarboxylate. (2S,3R)-3-Hydroxybutane-1,2,3-tricarboxylate <=> (Z)-But-2-ene-1,2,3-tricarboxylate + H2O (R04425, EC 4.2.1.99). Catalysed by aconitate hydratase 2 / 2-methylisocitrate dehydratase: acnB.
* Acetaldehyde <=> Acetate. Acetaldehyde + NAD+ + H2O <=> Acetate + NADH + H+ (R00710, EC 1.2.1.3). Catalysed by aldehyde dehydrogenase (NAD+): ywdH (PCC7821_00215).
* Glycolate <=> Glyoxylate. Glycolate + NADP+ <=> Glyoxylate + NADPH + H+ (R00465, EC 1.1.1.79). Catalysed by glyoxylate/hydroxypyruvate reductase: ghrA.
* Glycolate <=> Glyoxylate. Glycolate + Oxygen <=> Glyoxylate + Hydrogen peroxide (R00475, EC 1.1.3.15). Catalysed by glycolate dehydrogenase FAD-linked subunit: glcD (PCC7821_02817); glycolate dehydrogenase FAD-binding subunit: glcD (PCC7821_01814); glycolate dehydrogenase iron-sulfur subunit: glcF (PCC7821_01813).
* Glycolate <=> Glyoxylate. Glycolate + Acceptor <=> Glyoxylate + Reduced acceptor (R00476, EC 1.1.99.14). Catalysed by glycolate dehydrogenase FAD-linked subunit: glcD; glycolate dehydrogenase FAD-binding subunit: glcD; glycolate dehydrogenase iron-sulfur subunit: glcF.
* Pyruvate <=> Phosphoenolpyruvate. ATP + Pyruvate <=> ADP + Phosphoenolpyruvate (R00200, EC 2.7.1.40). Catalysed by pyruvate kinase: pyk2 (PCC7821_01526), pyk1 (PCC7821_03413).
* Pyruvate <=> Acetyl-CoA. Pyruvate + CoA + NAD+ <=> Acetyl-CoA + CO2 + NADH + H+ (R00209, EC 1.2.1.104). Catalysed by pyruvate dehydrogenase E1 component subunit alpha: pdhA (PCC7821_03224); pyruvate dehydrogenase E1 component subunit beta: pdhB (PCC7821_02709); dihydrolipoyl dehydrogenase: lpdA (PCC7821_04825); pyruvate dehydrogenase E2 component (dihydrolipoyllysine-residue acetyltransferase): LTA2 (PCC7821_03742).
* Succinate semialdehyde <=> Succinate. Succinate semialdehyde + NAD+ + H2O <=> Succinate + NADH + H+ (R00713, EC 1.2.1.16). Catalysed by succinate-semialdehyde dehydrogenase / glutarate-semialdehyde dehydrogenase: gabD.
* Succinate semialdehyde <=> Succinate. Succinate semialdehyde + NADP+ + H2O <=> Succinate + NADPH + H+ (R00714, EC 1.2.1.16, 1.2.1.79). Catalysed by succinate-semialdehyde dehydrogenase / glutarate-semialdehyde dehydrogenase: gabD.
* L-Glutamate <=> L-Glutamine. 2 L-Glutamate + 2 Oxidized ferredoxin <=> L-Glutamine + 2-Oxoglutarate + 2 Reduced ferredoxin + 2 H+ (R00021, EC 1.4.7.1). Catalysed by glutamate synthase (ferredoxin): gltB (PCC7821_02043), gltS (PCC7821_02815).
* L-Glutamate <=> L-Glutamine. 2 L-Glutamate + NADP+ <=> L-Glutamine + 2-Oxoglutarate + NADPH + H+ (R00114, EC 1.4.1.13). Catalysed by glutamate synthase (NADPH) small chain: PCC7821_01305.
* L-Glutamate <=> 2-Oxoglutarate. L-Glutamate + NAD+ + H2O <=> 2-Oxoglutarate + Ammonia + NADH + H+ (R00243, EC 1.4.1.3). Catalysed by glutamate dehydrogenase (NAD(P)+): gdhA.
* 2-Oxoglutarate <=> Succinyl-CoA. 2-Oxoglutarate + CoA + NAD+ <=> Succinyl-CoA + CO2 + NADH + H+ (R08549, EC 1.2.1.105). Catalysed by dihydrolipoyl dehydrogenase: lpdA.
* 4-Aminobutanoate <=> Succinate semialdehyde. 4-Aminobutanoate + 2-Oxoglutarate <=> Succinate semialdehyde + L-Glutamate (R01648, EC 2.6.1.19). Catalysed by 4-aminobutyrate aminotransferase: gabT (PCC7821_05130).
* L-Glutamate <=> L-Glutamyl-tRNA(Glu). tRNA(Glu) + L-Glutamate + ATP <=> L-Glutamyl-tRNA(Glu) + Diphosphate + AMP (R05578, EC 6.1.1.17). Catalysed by glutamyl-tRNA synthetase: gltX (PCC7821_03729).
* L-Glutamyl-tRNA(Glu) <=> (S)-4-Amino-5-oxopentanoate. L-Glutamyl-tRNA(Glu) + NADPH + H+ <=> (S)-4-Amino-5-oxopentanoate + tRNA(Glu) + NADP+ (R04109, EC 1.2.1.70). Catalysed by glutamyl-tRNA reductase: hemA (PCC7821_01662).
* (S)-4-Amino-5-oxopentanoate <=> 5-Aminolevulinate. 5-Aminolevulinate <=> (S)-4-Amino-5-oxopentanoate (R02272, EC 5.4.3.8). Catalysed by glutamate-1-semialdehyde 2,1-aminomutase: hemL (PCC7821_01818).
* 5-Aminolevulinate <=> Porphobilinogen. 2 5-Aminolevulinate <=> Porphobilinogen + 2 H2O (R00036, EC 4.2.1.24). Catalysed by porphobilinogen synthase: hemB (PCC7821_01579).
* Porphobilinogen <=> Hydroxymethylbilane. 4 Porphobilinogen + H2O <=> Hydroxymethylbilane + 4 Ammonia (R00084, EC 2.5.1.61). Catalysed by hydroxymethylbilane synthase: hemC (PCC7821_00076).
* Hydroxymethylbilane <=> Uroporphyrinogen III. Hydroxymethylbilane <=> Uroporphyrinogen III + H2O (R03165, EC 4.2.1.75). Catalysed by uroporphyrinogen III methyltransferase / synthase: cobA (PCC7821_01740).
* Uroporphyrinogen III <=> Precorrin 2. 2 S-Adenosyl-L-methionine + Uroporphyrinogen III <=> 2 S-Adenosyl-L-homocysteine + Precorrin 2 (R03194, EC 2.1.1.107). Catalysed by uroporphyrin-III C-methyltransferase: cobA (PCC7821_01606); uroporphyrinogen III methyltransferase / synthase: cobA.
* 3-Phospho-D-glycerate <=> 3-Phosphonooxypyruvate. 3-Phospho-D-glycerate + NAD+ <=> 3-Phosphonooxypyruvate + NADH + H+ (R01513, EC 1.1.1.95). Catalysed by D-3-phosphoglycerate dehydrogenase / 2-oxoglutarate reductase: serA (PCC7821_02695).
* D-Fructose 6-phosphate <=> D-Erythrose 4-phosphate. D-Fructose 6-phosphate + Orthophosphate <=> Acetyl phosphate + D-Erythrose 4-phosphate + H2O (R00761, EC 4.1.2.22). Catalysed by xylulose-5-phosphate/fructose-6-phosphate phosphoketolase: PCC7821_03772.
* D-Fructose 6-phosphate <=> D-Fructose 1,6-bisphosphate. Diphosphate + D-Fructose 6-phosphate <=> Orthophosphate + D-Fructose 1,6-bisphosphate (R00764, EC 2.7.1.90). Catalysed by ATP-dependent phosphofructokinase / diphosphate-dependent phosphofructokinase: pfkA2, pfkA1.
* D-Ribose 5-phosphate <=> 5-Phospho-alpha-D-ribose 1-diphosphate. ATP + D-Ribose 5-phosphate <=> AMP + 5-Phospho-alpha-D-ribose 1-diphosphate (R01049, EC 2.7.6.1). Catalysed by ribose-phosphate pyrophosphokinase: prs (PCC7821_03932).
* L-Serine <=> O-Acetyl-L-serine. L-Serine + Acetyl-CoA <=> O-Acetyl-L-serine + CoA (R00586, EC 2.3.1.30). Catalysed by serine O-acetyltransferase: cysE (PCC7821_03749).
* Hydrogen sulfide + O-Acetyl-L-serine <=> Acetate + L-Cysteine. O-Acetyl-L-serine + Hydrogen sulfide <=> L-Cysteine + Acetate (R00897, EC 2.5.1.47). Catalysed by cysteine synthase: cys-17 (PCC7821_03701), cysK (PCC7821_04350).
* L-Serine <=> 5,10-Methylenetetrahydromethanopterin. L-Serine + 5,6,7,8-Tetrahydromethanopterin <=> 5,10-Methylenetetrahydromethanopterin + Glycine + H2O (R09099, EC 2.1.2.1). Catalysed by glycine hydroxymethyltransferase: glyA.
* 2-Phospho-D-glycerate <=> 3-Phospho-D-glycerate (R01518, EC 5.4.2.12). Catalysed by 2,3-bisphosphoglycerate-independent phosphoglycerate mutase: gpmI (PCC7821_01948).
* alpha-D-Glucose 6-phosphate <=> beta-D-Fructose 6-phosphate (R02740, EC 5.3.1.9). Catalysed by glucose-6-phosphate isomerase: pgi.
* 4-Hydroxybenzoate <=> Phenol. 4-Hydroxybenzoate <=> Phenol + CO2 (R01238, EC 4.1.1.61). Catalysed by flavin prenyltransferase: ubiX (PCC7821_01353).
* S-(Hydroxymethyl)glutathione <=> S-Formylglutathione. S-(Hydroxymethyl)glutathione + NAD+ <=> S-Formylglutathione + NADH + H+ (R06983, EC 1.1.1.284). Catalysed by S-(hydroxymethyl)glutathione dehydrogenase / alcohol dehydrogenase: adhI (PCC7821_03601).
* L-Aspartate 4-semialdehyde <=> (2S,4S)-4-Hydroxy-2,3,4,5-tetrahydrodipicolinate. L-Aspartate 4-semialdehyde + Pyruvate <=> (2S,4S)-4-Hydroxy-2,3,4,5-tetrahydrodipicolinate + H2O (R10147, EC 4.3.3.7). Catalysed by 4-hydroxy-tetrahydrodipicolinate synthase: dapA (PCC7821_04326).
* Xanthine <=> Urate. Xanthine + NAD+ + H2O <=> Urate + NADH + H+ (R02103, EC 1.17.1.4). Catalysed by xanthine dehydrogenase small subunit: XDH2 (PCC7821_02399); xanthine dehydrogenase large subunit: XDH (PCC7821_02400).
* 5-Hydroxyisourate <=> 5-Hydroxy-2-oxo-4-ureido-2,5-dihydro-1H-imidazole-5-carboxylate. 5-Hydroxyisourate + H2O <=> 5-Hydroxy-2-oxo-4-ureido-2,5-dihydro-1H-imidazole-5-carboxylate (R06601, EC 3.5.2.17). Catalysed by 5-hydroxyisourate hydrolase: PCC7821_02343.
* (S)-Allantoin <=> Allantoate. (S)-Allantoin + H2O <=> Allantoate (R02425, EC 3.5.2.5). Catalysed by allantoinase: cda1 (PCC7821_00324).
* Urea <=> HCO3- + Ammonia. Urea + 2 H2O <=> HCO3- + 2 Ammonia (R13420, EC 3.5.1.5). Catalysed by urease subunit alpha: ureC (PCC7821_03198); urease subunit beta: ureB (PCC7821_03197); urease subunit gamma: ureA (PCC7821_01427).
* Ammonia <=> L-Glutamine. ATP + L-Glutamate + Ammonia <=> ADP + Orthophosphate + L-Glutamine (R00253, EC 6.3.1.2). Catalysed by glutamine synthetase: glnA (PCC7821_04514).
* Urate <=> 5-Hydroxyisourate. Urate + NADH + H+ + Oxygen <=> 5-Hydroxyisourate + NAD+ + H2O (R09514, EC 1.14.13.113). Catalysed by FAD-dependent urate hydroxylase: hpxO (PCC7821_02342).
* Acrylic acid <=> Acrylamide. Acrylic acid + Ammonia <=> Acrylamide + H2O (R05551, EC 3.5.1.4). Catalysed by amidase: PCC7821_03811.
* Sulfate <=> Adenylyl sulfate. ADP + Sulfate <=> Orthophosphate + Adenylyl sulfate (R00530, EC 2.7.7.5). Catalysed by sulfate adenylyltransferase (ADP) / ATP adenylyltransferase: APA1 (PCC7821_04371).
* 3'-Phosphoadenylyl sulfate <=> Adenylyl sulfate. 3'-Phosphoadenylyl sulfate + H2O <=> Adenylyl sulfate + Orthophosphate (R00508, EC 3.1.3.7). Catalysed by 3'(2'), 5'-bisphosphate nucleotidase: tol1 (PCC7821_04352).
* Hydrogen sulfide <=> Polysulfide. n Hydrogen sulfide + n Quinone <=> Polysulfide + n Hydroquinone (R10152, EC 1.8.5.4). Catalysed by sulfide:quinone oxidoreductase: sqor (PCC7821_00674).
* Thiosulfate <=> Sulfite. Thiosulfate + Cyanide ion <=> Sulfite + Thiocyanate (R01931, EC 2.8.1.1). Catalysed by thiosulfate/3-mercaptopyruvate sulfurtransferase: sseA (PCC7821_02166).
* D-Glucose 1-phosphate <=> UDP-glucose. UTP + D-Glucose 1-phosphate <=> Diphosphate + UDP-glucose (R00289, EC 2.7.7.9). Catalysed by UTP---glucose-1-phosphate uridylyltransferase: cugP (PCC7821_04068).
* UDP-glucose <=> UDP-glucuronate. UDP-glucose + H2O + 2 NAD+ <=> UDP-glucuronate + 2 NADH + 2 H+ (R00286, EC 1.1.1.22). Catalysed by UDPglucose 6-dehydrogenase: aglM (PCC7821_01696).
* (R)-Lactate <=> Pyruvate. (R)-Lactate + NAD+ <=> Pyruvate + NADH + H+ (R00704, EC 1.1.1.28). Catalysed by D-lactate dehydrogenase: ddh (PCC7821_02247).
* Ethanol <=> Acetaldehyde. Ethanol + NADP+ <=> Acetaldehyde + NADPH + H+ (R00746, EC 1.1.1.2). Catalysed by alcohol dehydrogenase (NADP+): yahK (PCC7821_04106).
* Ethanol <=> Acetaldehyde. Ethanol + NAD+ <=> Acetaldehyde + NADH + H+ (R00754, EC 1.1.1.1). Catalysed by S-(hydroxymethyl)glutathione dehydrogenase / alcohol dehydrogenase: adhI; acetaldehyde dehydrogenase / alcohol dehydrogenase: adhE.
* D-Fructose 1-phosphate <=> Glycerone phosphate. D-Fructose 1-phosphate <=> Glycerone phosphate + D-Glyceraldehyde (R02568, EC 4.1.2.13). Catalysed by fructose-bisphosphate aldolase, class II: fbaA.
* beta-D-Glucose <=> beta-D-Glucose 6-phosphate. ATP + beta-D-Glucose <=> ADP + beta-D-Glucose 6-phosphate (R01600, EC 2.7.1.2). Catalysed by glucokinase: glk (PCC7821_03049); glucokinase: xylR (PCC7821_03044).
* alpha-D-Glucose <=> alpha-D-Glucose 6-phosphate. ATP + alpha-D-Glucose <=> ADP + alpha-D-Glucose 6-phosphate (R01786, EC 2.7.1.2). Catalysed by glucokinase: glk; glucokinase: xylR.
* D-Glucose 1-phosphate <=> alpha-D-Glucose 6-phosphate (R00959, EC 5.4.2.2). Catalysed by phosphoglucomutase: pgm (PCC7821_02469).
* Butanal <=> Butanoyl-CoA. Butanal + CoA + NAD+ <=> Butanoyl-CoA + NADH + H+ (R01172, EC 1.2.1.10). Catalysed by acetaldehyde dehydrogenase / alcohol dehydrogenase: adhE.
* Pyridoxine <=> Pyridoxal. Pyridoxine + NADP+ <=> Pyridoxal + NADPH + H+ (R01708, EC 1.1.1.65). Catalysed by pyridoxine 4-dehydrogenase: PLR1 (PCC7821_00711).
* L-Homoserine <=> O-Phospho-L-homoserine. ATP + L-Homoserine <=> ADP + O-Phospho-L-homoserine (R01771, EC 2.7.1.39). Catalysed by homoserine kinase: thrB (PCC7821_03331).
* O-Phospho-L-homoserine <=> L-Threonine. O-Phospho-L-homoserine + H2O <=> L-Threonine + Orthophosphate (R01466, EC 4.2.3.1). Catalysed by threonine synthase: thrC (PCC7821_01568), thrC (PCC7821_01886).
* L-Homoserine <=> L-Aspartate 4-semialdehyde. L-Homoserine + NAD+ <=> L-Aspartate 4-semialdehyde + NADH + H+ (R01773, EC 1.1.1.3). Catalysed by homoserine dehydrogenase: hom (PCC7821_00791).
* L-Homoserine <=> L-Aspartate 4-semialdehyde. L-Homoserine + NADP+ <=> L-Aspartate 4-semialdehyde + NADPH + H+ (R01775, EC 1.1.1.3). Catalysed by homoserine dehydrogenase: hom.
* LL-2,6-Diaminoheptanedioate <=> meso-2,6-Diaminoheptanedioate (R02735, EC 5.1.1.7). Catalysed by diaminopimelate epimerase: dapF (PCC7821_02619).
* meso-2,6-Diaminoheptanedioate <=> L-Lysine. meso-2,6-Diaminoheptanedioate <=> L-Lysine + CO2 (R00451, EC 4.1.1.20). Catalysed by diaminopimelate decarboxylase: lysA (PCC7821_04154).
* 2,3,4,5-Tetrahydrodipicolinate <=> (2S,4S)-4-Hydroxy-2,3,4,5-tetrahydrodipicolinate. 2,3,4,5-Tetrahydrodipicolinate + NAD+ + H2O <=> (2S,4S)-4-Hydroxy-2,3,4,5-tetrahydrodipicolinate + NADH + H+ (R04198, EC 1.17.1.8). Catalysed by 4-hydroxy-tetrahydrodipicolinate reductase: dapB (PCC7821_03967).
* 2,3,4,5-Tetrahydrodipicolinate <=> (2S,4S)-4-Hydroxy-2,3,4,5-tetrahydrodipicolinate. 2,3,4,5-Tetrahydrodipicolinate + NADP+ + H2O <=> (2S,4S)-4-Hydroxy-2,3,4,5-tetrahydrodipicolinate + NADPH + H+ (R04199, EC 1.17.1.8). Catalysed by 4-hydroxy-tetrahydrodipicolinate reductase: dapB.
* Protoanemonin <=> cis-Acetylacrylate. Protoanemonin + H2O <=> cis-Acetylacrylate (R05510, EC 3.1.1.45). Catalysed by carboxymethylenebutenolidase: PCC7821_04667.
* N-Succinyl-LL-2,6-diaminoheptanedioate <=> N-Succinyl-2-L-amino-6-oxoheptanedioate. N-Succinyl-LL-2,6-diaminoheptanedioate + 2-Oxoglutarate <=> N-Succinyl-2-L-amino-6-oxoheptanedioate + L-Glutamate (R04475, EC 2.6.1.17). Catalysed by acetylornithine/N-succinyldiaminopimelate aminotransferase: argD (PCC7821_03981).
* cis-4-Carboxymethylenebut-2-en-4-olide <=> 2-Maleylacetate. cis-4-Carboxymethylenebut-2-en-4-olide + H2O <=> 2-Maleylacetate (R03893, EC 3.1.1.45). Catalysed by carboxymethylenebutenolidase: PCC7821_04667.
* Chloroacetaldehyde <=> Chloroacetic acid. Chloroacetaldehyde + NAD+ + H2O <=> Chloroacetic acid + NADH + H+ (R05286, EC 1.2.1.3). Catalysed by aldehyde dehydrogenase (NAD+): ywdH.
* Chloroacetic acid <=> Glycolate. Chloroacetic acid + H2O <=> Glycolate + Hydrochloric acid (R05287, EC 3.8.1.2). Catalysed by 2-haloacid dehalogenase: PCC7821_04280.
* trans-3-Chloro-2-propene-1-ol <=> trans-3-Chloroallyl aldehyde. trans-3-Chloro-2-propene-1-ol + NAD+ <=> trans-3-Chloroallyl aldehyde + NADH + H+ (R05233, EC 1.1.1.1). Catalysed by S-(hydroxymethyl)glutathione dehydrogenase / alcohol dehydrogenase: adhI; acetaldehyde dehydrogenase / alcohol dehydrogenase: adhE.
* trans-3-Chloroallyl aldehyde <=> trans-3-Chloroacrylic acid. trans-3-Chloroallyl aldehyde + H2O <=> trans-3-Chloroacrylic acid + 2 H+ (R05237, EC 1.2.1.3). Catalysed by aldehyde dehydrogenase (NAD+): ywdH.
* cis-3-Chloro-2-propene-1-ol <=> cis-3-Chloroallyl aldehyde. cis-3-Chloro-2-propene-1-ol + NAD+ <=> cis-3-Chloroallyl aldehyde + NADH + H+ (R05234, EC 1.1.1.1). Catalysed by S-(hydroxymethyl)glutathione dehydrogenase / alcohol dehydrogenase: adhI; acetaldehyde dehydrogenase / alcohol dehydrogenase: adhE.
* cis-3-Chloroallyl aldehyde <=> cis-3-Chloroacrylic acid. cis-3-Chloroallyl aldehyde + H2O <=> cis-3-Chloroacrylic acid + 2 H+ (R05238, EC 1.2.1.3). Catalysed by aldehyde dehydrogenase (NAD+): ywdH.
* cis-2-Chloro-4-carboxymethylenebut-2-en-1,4-olide <=> 2-Chloromaleylacetate. cis-2-Chloro-4-carboxymethylenebut-2-en-1,4-olide + H2O <=> 2-Chloromaleylacetate (R05511, EC 3.1.1.45). Catalysed by carboxymethylenebutenolidase: PCC7821_04667.
* trans-4-Carboxymethylenebut-2-en-4-olide <=> 2-Maleylacetate. trans-4-Carboxymethylenebut-2-en-4-olide + H2O <=> 2-Maleylacetate (R06838, EC 3.1.1.45). Catalysed by carboxymethylenebutenolidase: PCC7821_04667.
* 2,5-Dichloro-carboxymethylenebut-2-en-4-olide <=> 2,5-Dichloro-4-oxohex-2-enedioate. 2,5-Dichloro-carboxymethylenebut-2-en-4-olide + H2O <=> 2,5-Dichloro-4-oxohex-2-enedioate (R06835, EC 3.1.1.45). Catalysed by carboxymethylenebutenolidase: PCC7821_04667.
* 1-Hydroxymethylnaphthalene <=> 1-Naphthaldehyde. 1-Hydroxymethylnaphthalene + NAD+ <=> 1-Naphthaldehyde + NADH + H+ (R06917, EC 1.1.1.1). Catalysed by S-(hydroxymethyl)glutathione dehydrogenase / alcohol dehydrogenase: adhI; acetaldehyde dehydrogenase / alcohol dehydrogenase: adhE.
* (2-Naphthyl)methanol <=> 2-Naphthaldehyde. (2-Naphthyl)methanol + NAD+ <=> 2-Naphthaldehyde + NADH + H+ (R06927, EC 1.1.1.1). Catalysed by S-(hydroxymethyl)glutathione dehydrogenase / alcohol dehydrogenase: adhI; acetaldehyde dehydrogenase / alcohol dehydrogenase: adhE.
* 2-Phenylacetamide <=> Phenylacetic acid. 2-Phenylacetamide + H2O <=> Phenylacetic acid + Ammonia (R02540, EC 3.5.1.4). Catalysed by amidase: PCC7821_03811.
* Benzamide <=> Benzoate. Benzamide + H2O <=> Benzoate + Ammonia (R05590, EC 3.5.1.4). Catalysed by amidase: PCC7821_03811.
* Trinitrotoluene <=> 4-Hydroxylamino-2,6-dinitrotoluene. Trinitrotoluene + 2 NADPH + 2 H+ <=> 4-Hydroxylamino-2,6-dinitrotoluene + 2 NADP+ + H2O (R08014, EC 1.-.-.-). Catalysed by N-ethylmaleimide reductase: nemA (PCC7821_04307).
* Trinitrotoluene <=> 4-Hydroxylamino-2,6-dinitrotoluene. Trinitrotoluene + 2 NADH + 2 H+ <=> 4-Hydroxylamino-2,6-dinitrotoluene + 2 NAD+ + H2O (R08017, EC 1.-.-.-). Catalysed by N-ethylmaleimide reductase: nemA.
* Trinitrotoluene <=> 2-Hydroxylamino-4,6-dinitrotoluene. Trinitrotoluene + 2 NADH + 2 H+ <=> 2-Hydroxylamino-4,6-dinitrotoluene + 2 NAD+ + H2O (R08042, EC 1.-.-.-). Catalysed by N-ethylmaleimide reductase: nemA.
* 5-Fluoromuconolactone <=> 2-Maleylacetate. 5-Fluoromuconolactone + H2O <=> 2-Maleylacetate + Hydrofluoric acid (R08120, EC 3.1.1.45). Catalysed by carboxymethylenebutenolidase: PCC7821_04667.
* 4-Fluoromuconolactone <=> 2-Maleylacetate. 4-Fluoromuconolactone + H2O <=> 2-Maleylacetate + Hydrofluoric acid (R08121, EC 3.1.1.45). Catalysed by carboxymethylenebutenolidase: PCC7821_04667.
* 2,3,5-Trichlorodienelactone <=> 2,3,5-Trichloromaleylacetate. 2,3,5-Trichlorodienelactone + H2O <=> 2,3,5-Trichloromaleylacetate (R09136, EC 3.1.1.45). Catalysed by carboxymethylenebutenolidase: PCC7821_04667.
* 3-Chloro-2-methyldienelactone <=> 3-Chloro-2-methylmaleylacetate. 3-Chloro-2-methyldienelactone + H2O <=> 3-Chloro-2-methylmaleylacetate (R09220, EC 3.1.1.45). Catalysed by carboxymethylenebutenolidase: PCC7821_04667.
* 2-Chloro-5-methyl-cis-dienelactone <=> 2-Chloro-5-methylmaleylacetate. 2-Chloro-5-methyl-cis-dienelactone + H2O <=> 2-Chloro-5-methylmaleylacetate (R09222, EC 3.1.1.45). Catalysed by carboxymethylenebutenolidase: PCC7821_04667.

Modules complete in this genome:
* Pentose phosphate pathway (Pentose phosphate cycle) (M00004)
* Pentose phosphate pathway, oxidative phase, glucose-6P => ribulose-5P (M00006)
* Pentose phosphate pathway, non-oxidative phase, fructose-6P => ribose-5P (M00007)
* Assimilatory sulfate reduction, sulfate => H2S (M00176)
* Assimilatory nitrate reduction, nitrate => ammonia (M00531)
* Phosphate acetyltransferase-acetate kinase pathway, acetyl-CoA => acetate (M00579)
* CAM (Crassulacean acid metabolism), dark (M00168)
* Reductive pentose phosphate cycle (Calvin cycle) (M00165)
